Streptomycin biosynthesis in an organism or community that the file does not name
Subsystem of GCF_964063155.1_Pediococcus_parvulus_IOEB-9646_protein_gapfilled_noO2_appliedMedium (Shinzen31/models_gapfilled), a genome-scale metabolic model of an organism or community that the file does not name. It holds 6 reactions and 6 genes.
The model file names no subsystems; reactions are grouped by the subsystem or pathway that their identifiers have in BiGG, VMH, KEGG or MetaCyc, so a group may be only a fragment of its pathway.

1. ATP:D-glucose 6-phosphotransferase (rxn00216_c0), EC 2.7.1.1, 2.7.1.2
   D-Glucose + ATP => D-glucose-6-phosphate + ADP + H+  (cytosol)
   Genes: WP_057783447.1

2. 1D-myo-Inositol 3-phosphate phosphohydrolase (rxn00883_c0), EC 3.1.3.25
   Inositol 3-phosphate + H2O => Phosphate + L-Inositol  (cytosol)
   Genes: WP_367365735.1

3. dTTP:alpha-D-glucose-1-phosphate thymidylyltransferase (rxn01675_c0), EC 2.7.7.24
   Glucose-1-phosphate + TTP => PPi + dTDPglucose  (cytosol)
   Genes: WP_367365908.1

4. dTDPglucose 4,6-hydro-lyase (rxn01997_c0), EC 4.2.1.46
   dTDPglucose => H2O + dTDP-4-oxo-6-deoxy-D-glucose  (cytosol)
   Genes: WP_216753345.1

5. dTDP-4-dehydro-6-deoxy-D-glucose 3,5-epimerase (rxn02000_c0), EC 5.1.3.13
   dTDP-4-oxo-6-deoxy-D-glucose <=> dTDP-4-oxo-L-rhamnose  (cytosol)
   Genes: WP_057782581.1

6. dTDP-6-deoxy-L-mannose:NADP+ 4-oxidoreductase (rxn02003_c0), EC 1.1.1.133
   dTDP-rhamnose + NADP <=> NADPH + H+ + dTDP-4-oxo-L-rhamnose  (cytosol)
   Genes: WP_367365907.1

Genes: WP_057783447.1, WP_057782581.1, WP_367365735.1, WP_216753345.1, WP_367365908.1, WP_367365907.1